reductive glycine pathway of autotrophic CO2 fixation in an organism or community that the file does not name
Subsystem of Oscillatoria-nigro-viridis (paromita98/RECONSTRUCTION-OF-GENOME-SCALE-METABOLIC-MODEL), a genome-scale metabolic model of an organism or community that the file does not name. It holds 8 reactions and 4 genes.

1. Acetate:CoA ligase (AMP-forming) (rxn00175_c0), EC 6.2.1.1
   ATP + CoA + Acetate → PPi + H+ + AMP + Acetyl-CoA  (cytosol)
   Genes: NC_019729_1_1915215_1913272
   KEGG R00235; MetaNetX MNXR95413

2. pyruvate ferredoxin oxidoreductase (rxn05938_c0), EC 1.2.7.1
   H+ + CO2 + Acetyl-CoA + 2 Reducedferredoxin ⇌ Pyruvate + CoA + 2 Oxidizedferredoxin  (cytosol)
   Genes: NC_019729_1_1688221_1691799

3. ATP:acetate phosphotransferase (rxn00225_c0), EC 2.7.2.1
   ATP + Acetate ⇌ ADP + Acetylphosphate  (cytosol)
   Genes: NC_019729_1_6065971_6064787
   KEGG R00315; MetaNetX MNXR95269

4. ATP:acetate adenylyltransferase (rxn00226_c0), EC 6.2.1.1
   ATP + Acetate → PPi + Acetyl adenylate  (cytosol)
   Genes: NC_019729_1_1915215_1913272
   KEGG R00316; MetaNetX MNXR105307

5. acetyl adenylate:CoA acetyltransferase (rxn00176_c0), EC 6.2.1.1
   CoA + Acetyl adenylate → H+ + AMP + Acetyl-CoA  (cytosol)
   Genes: NC_019729_1_1915215_1913272
   KEGG R00236; MetaNetX MNXR105304

6. Formate:tetrahydrofolate ligase (ADP-forming) (rxn00690_c0), EC 6.3.4.3
   ATP + Formate + Tetrahydrofolate → Phosphate + ADP + 10-Formyltetrahydrofolate  (cytosol)
   KEGG R00943; MetaNetX MNXR99672

7. 5,10-Methenyltetrahydrofolate 5-hydrolase(decyclizing) (rxn01211_c0), EC 3.5.4.9
   H2O + 5-10-Methenyltetrahydrofolate ⇌ H+ + 10-Formyltetrahydrofolate  (cytosol)
   Genes: NC_019729_1_6336132_6336974
   KEGG R01655; MetaNetX MNXR101748

8. 5,10-methylenetetrahydrofolate:NADP+ oxidoreductase (rxn00907_c0), EC 1.5.1.5
   NADP + 5-10-Methylenetetrahydrofolate ⇌ NADPH + 5-10-Methenyltetrahydrofolate  (cytosol)
   Genes: NC_019729_1_6336132_6336974
   KEGG R01220; MetaNetX MNXR101749